Pathway: Metabolic pathways - Streptomyces tubercidicus (part 10 of 10)
KEGG pathway stud01100
Organism: Streptomyces tubercidicus (Prokaryotes > Bacteria > Actinomycetota > Streptomyces)
The steps and any description are KEGG's general ones. This genome's genes are matched to them by orthology.

Further reactions
- O-Acetyl-L-homoserine <=> L-Homocysteine. O-Acetyl-L-homoserine + Thiosulfate + Thioredoxin + H+ <=> L-Homocysteine + Sulfite + Thioredoxin disulfide + Acetate (R02026). Catalysed by cystathionine gamma-synthase: STRTU_002514, STRTU_006569.
- Imidazole-4-acetaldehyde <=> Imidazole-4-acetate. Imidazole-4-acetaldehyde + NAD+ + H2O <=> Imidazole-4-acetate + NADH + H+ (R04065, EC 1.2.1.3). Catalysed by aldehyde dehydrogenase (NAD+): STRTU_002559, STRTU_003068, STRTU_005024, STRTU_005692.
- N-Methylhistamine <=> Methylimidazole acetaldehyde. N-Methylhistamine + H2O + Oxygen <=> Methylimidazole acetaldehyde + Ammonia + Hydrogen peroxide (R04674, EC 1.4.3.4). Catalysed by monoamine oxidase: STRTU_000572, STRTU_006036.
- Mannitol <=> D-Mannitol 1-phosphate. D-Mannitol 1-phosphate + H2O <=> Mannitol + Orthophosphate (R02167, EC 3.1.3.22). Catalysed by mannitol-1-/sugar-/sorbitol-6-phosphatase: STRTU_005002.
- Nicotinamide-beta-riboside <=> Nicotinamide. Nicotinamide-beta-riboside + Orthophosphate <=> Nicotinamide + alpha-D-Ribose 1-phosphate (R02294, EC 2.4.2.1). Catalysed by purine-nucleoside phosphorylase: STRTU_002555.
- Nicotinamide-beta-riboside <=> Nicotinamide D-ribonucleotide. Nicotinamide D-ribonucleotide + H2O <=> Nicotinamide-beta-riboside + Orthophosphate (R02323, EC 3.1.3.5). Catalysed by 5'-nucleotidase: STRTU_002909, STRTU_005869; 5'-nucleotidase: STRTU_004535.
- Nicotinamide D-ribonucleotide <=> NAD+. NAD+ + H2O <=> AMP + Nicotinamide D-ribonucleotide (R00103, EC 3.6.1.22). Catalysed by NAD+ diphosphatase: nudC.
- Nicotinamide D-ribonucleotide <=> NAD+. ATP + Nicotinamide D-ribonucleotide <=> Diphosphate + NAD+ (R00137, EC 2.7.7.18). Catalysed by nicotinate-nucleotide adenylyltransferase: nadD.
- Nicotinamide D-ribonucleotide <=> Nicotinate D-ribonucleotide. Nicotinamide D-ribonucleotide + H2O <=> Nicotinate D-ribonucleotide + Ammonia (R02322, EC 3.5.1.42). Catalysed by nicotinamide-nucleotide amidase: STRTU_001806.
- Deoxycytidine <=> Deoxyuridine. Deoxycytidine + H2O <=> Deoxyuridine + Ammonia (R02485, EC 3.5.4.5). Catalysed by cytidine deaminase: STRTU_002588.
- Deoxyuridine <=> dUMP. ATP + Deoxyuridine <=> ADP + dUMP (R02099, EC 2.7.1.21). Catalysed by thymidine kinase: STRTU_001723.
- Deoxyuridine <=> dUMP. dUMP + H2O <=> Deoxyuridine + Orthophosphate (R02102, EC 3.1.3.5). Catalysed by 5'-nucleotidase: STRTU_002909, STRTU_005869; 5'-nucleotidase: STRTU_004535.
- Deoxyuridine <=> Uracil. Deoxyuridine + Orthophosphate <=> Uracil + 2-Deoxy-D-ribose 1-phosphate (R02484, EC 2.4.2.4, 2.4.2.1). Catalysed by thymidine phosphorylase: STRTU_002575; purine-nucleoside phosphorylase: STRTU_002555.
- beta-D-Fructose 6-phosphate <=> alpha-D-Glucose 6-phosphate. alpha-D-Glucose 6-phosphate <=> beta-D-Fructose 6-phosphate (R02740, EC 5.3.1.9). Catalysed by glucose-6-phosphate isomerase: pgi.
- 2-Deoxy-D-ribose 5-phosphate <=> D-Glyceraldehyde 3-phosphate. 2-Deoxy-D-ribose 5-phosphate <=> D-Glyceraldehyde 3-phosphate + Acetaldehyde (R01066, EC 4.1.2.4). Catalysed by deoxyribose-phosphate aldolase: deoC (STRTU_002558).
- 2-Deoxy-D-ribose 5-phosphate <=> Deoxyribose. 2-Deoxy-D-ribose 5-phosphate + ADP <=> Deoxyribose + ATP (R02750, EC 2.7.1.15). Catalysed by ribokinase: STRTU_001303, STRTU_004930.
- 3-Oxoacyl-[acyl-carrier protein] <=> (3R)-3-Hydroxyacyl-[acyl-carrier protein]. (3R)-3-Hydroxyacyl-[acyl-carrier protein] + NADP+ <=> 3-Oxoacyl-[acyl-carrier protein] + NADPH + H+ (R02767, EC 1.1.1.100). Catalysed by 3-oxoacyl-[acyl-carrier protein] reductase: STRTU_001192, STRTU_001203, STRTU_001268, STRTU_001269, STRTU_001322, STRTU_001510, STRTU_004256, STRTU_005545, fabG, STRTU_005765.
- UDP-N-acetylmuramoyl-L-alanine <=> UDP-N-acetylmuramoyl-L-alanyl-D-glutamate. ATP + UDP-N-acetylmuramoyl-L-alanine + D-Glutamate <=> ADP + Orthophosphate + UDP-N-acetylmuramoyl-L-alanyl-D-glutamate (R02783, EC 6.3.2.9). Catalysed by UDP-N-acetylmuramoylalanine--D-glutamate ligase: murD (STRTU_005316).
- UDP-N-acetylmuramoyl-L-alanyl-gamma-D-glutamyl-L-lysine <=> UDPMurNAc(oyl-L-Ala-D-gamma-Glu-L-Lys-D-Ala-D-Ala). ATP + UDP-N-acetylmuramoyl-L-alanyl-gamma-D-glutamyl-L-lysine + D-Alanyl-D-alanine <=> ADP + Orthophosphate + UDPMurNAc(oyl-L-Ala-D-gamma-Glu-L-Lys-D-Ala-D-Ala) (R04573, EC 6.3.2.10). Catalysed by UDP-N-acetylmuramoyl-tripeptide--D-alanyl-D-alanine ligase: murF.
- UDPMurNAc(oyl-L-Ala-D-gamma-Glu-L-Lys-D-Ala-D-Ala) <=> MurAc(oyl-L-Ala-D-gamma-Glu-L-Lys-D-Ala-D-Ala)-diphospho-undecaprenol. UDPMurNAc(oyl-L-Ala-D-gamma-Glu-L-Lys-D-Ala-D-Ala) + di-trans,poly-cis-Undecaprenyl phosphate <=> UMP + MurAc(oyl-L-Ala-D-gamma-Glu-L-Lys-D-Ala-D-Ala)-diphospho-undecaprenol (R05629, EC 2.7.8.13). Catalysed by phospho-N-acetylmuramoyl-pentapeptide-transferase: mraY.
- MurAc(oyl-L-Ala-D-gamma-Glu-L-Lys-D-Ala-D-Ala)-diphospho-undecaprenol <=> Undecaprenyl-diphospho-N-acetylmuramoyl-(N-acetylglucosamine)-L-alanyl-gamma-D-glutamyl-L-lysyl-D-alanyl-D-alanine. MurAc(oyl-L-Ala-D-gamma-Glu-L-Lys-D-Ala-D-Ala)-diphospho-undecaprenol + UDP-N-acetyl-alpha-D-glucosamine <=> Undecaprenyl-diphospho-N-acetylmuramoyl-(N-acetylglucosamine)-L-alanyl-gamma-D-glutamyl-L-lysyl-D-alanyl-D-alanine + UDP (R05662, EC 2.4.1.227). Catalysed by UDP-N-acetylglucosamine--N-acetylmuramyl-(pentapeptide) pyrophosphoryl-undecaprenol N-acetylglucosamine transferase: STRTU_002132, murG.
- Undecaprenyl-diphospho-N-acetylmuramoyl-(N-acetylglucosamine)-L-alanyl-gamma-D-glutamyl-L-lysyl-D-alanyl-D-alanine <=> Undecaprenyl-diphospho-N-acetylmuramoyl-(N-acetylglucosamine)-L-alanyl-D-isoglutaminyl-L-lysyl-D-alanyl-D-alanine. ATP + Undecaprenyl-diphospho-N-acetylmuramoyl-(N-acetylglucosamine)-L-alanyl-gamma-D-glutamyl-L-lysyl-D-alanyl-D-alanine + Ammonia <=> ADP + Orthophosphate + Undecaprenyl-diphospho-N-acetylmuramoyl-(N-acetylglucosamine)-L-alanyl-D-isoglutaminyl-L-lysyl-D-alanyl-D-alanine (R05030, EC 6.3.5.13). Catalysed by lipid II isoglutaminyl synthase (glutamine-hydrolysing): STRTU_000359; lipid II isoglutaminyl synthase (glutamine-hydrolysing): STRTU_000358.
- XTP <=> Xanthosine 5'-phosphate. XTP + H2O <=> Xanthosine 5'-phosphate + Diphosphate (R02720, EC 3.6.1.66). Catalysed by XTP/dITP diphosphohydrolase: rdgB.
- 5-Hydroxyindoleacetaldehyde <=> Serotonin. Serotonin + H2O + Oxygen <=> 5-Hydroxyindoleacetaldehyde + Ammonia + Hydrogen peroxide (R02908, EC 1.4.3.4). Catalysed by monoamine oxidase: STRTU_000572, STRTU_006036.
- Pantetheine <=> Pantetheine 4'-phosphate. ATP + Pantetheine <=> ADP + Pantetheine 4'-phosphate (R02971, EC 2.7.1.33). Catalysed by type I pantothenate kinase: coaA; type III pantothenate kinase: STRTU_003027.
- UDP-N-acetylmuramoyl-L-alanine <=> UDP-N-acetylmuramate. ATP + UDP-N-acetylmuramate + L-Alanine <=> ADP + Orthophosphate + UDP-N-acetylmuramoyl-L-alanine (R03193, EC 6.3.2.8). Catalysed by UDP-N-acetylmuramate--alanine ligase: murC (STRTU_001527).
- O-Acetyl-L-homoserine <=> L-Cystathionine. O-Acetyl-L-homoserine + L-Cysteine <=> L-Cystathionine + Acetate (R03217, EC 2.5.1.48). Catalysed by cystathionine gamma-synthase: STRTU_002514, STRTU_006569.
- 4-Trimethylammoniobutanal <=> 4-Trimethylammoniobutanoate. 4-Trimethylammoniobutanal + NAD+ + H2O <=> 4-Trimethylammoniobutanoate + NADH + H+ (R03283, EC 1.2.1.3). Catalysed by aldehyde dehydrogenase (NAD+): STRTU_002559, STRTU_003068, STRTU_005024, STRTU_005692.
- 3-Hydroxyphenylacetate <=> 3,4-Dihydroxyphenylacetate. 3-Hydroxyphenylacetate + Oxygen + NADH + H+ <=> 3,4-Dihydroxyphenylacetate + NAD+ + H2O (R03299, EC 1.14.14.9). Catalysed by 4-hydroxyphenylacetate 3-monooxygenase: hpaB.
- 2-Carboxy-2,5-dihydro-5-oxofuran-2-acetate <=> 2-Oxo-2,3-dihydrofuran-5-acetate. 2-Carboxy-2,5-dihydro-5-oxofuran-2-acetate <=> 2-Oxo-2,3-dihydrofuran-5-acetate + CO2 (R03470, EC 4.1.1.44). Catalysed by 3-oxoadipate enol-lactonase / 4-carboxymuconolactone decarboxylase: pcaC.
- Carbamate <=> Carbamoyl phosphate. ATP + Carbamate <=> ADP + Carbamoyl phosphate (R01395, EC 6.3.5.5). Catalysed by carbamoyl-phosphate synthase large subunit: carB; carbamoyl-phosphate synthase small subunit: carA.
- D-Allose 6-phosphate <=> D-Allulose 6-phosphate (R09030, EC 5.3.1.6). Catalysed by ribose 5-phosphate isomerase B: STRTU_004722.
- L-Selenocysteine <=> L-Alanine + Hydrogen selenide. L-Selenocysteine + Reduced acceptor <=> Hydrogen selenide + L-Alanine + Acceptor (R03599, EC 4.4.1.16). Catalysed by cysteine desulfurase / selenocysteine lyase: STRTU_000165, STRTU_005493.
- 5,6-Dihydroxyindole <=> Indole-5,6-quinone. 2 5,6-Dihydroxyindole + Oxygen <=> 2 Indole-5,6-quinone + 2 H2O (R04884, EC 1.14.18.1). Catalysed by tyrosinase: STRTU_006392.
- 2-Dehydro-3-deoxy-L-fuconate <=> L-Fuconate. L-Fuconate <=> 2-Dehydro-3-deoxy-L-fuconate + H2O (R03688, EC 4.2.1.68). Catalysed by L-fuconate dehydratase: STRTU_005758.
- Aminoacetone <=> Methylglyoxal. Aminoacetone + H2O + Oxygen <=> Methylglyoxal + Ammonia + Hydrogen peroxide (R02529, EC 1.4.3.4). Catalysed by monoamine oxidase: STRTU_000572, STRTU_006036.
- Phylloquinone <=> Phylloquinol. Phylloquinone + NADH + H+ <=> Phylloquinol + NAD+ (R03816, EC 1.6.5.2). Catalysed by NAD(P)H dehydrogenase (quinone): STRTU_003322; NAD(P)H dehydrogenase (quinone): STRTU_001958, wrbA, STRTU_006959; NAD(P)H dehydrogenase (quinone): STRTU_003942.
- Glutaminyl-tRNA <=> L-Glutamyl-tRNA(Gln). Glutaminyl-tRNA + L-Glutamate + Orthophosphate + ADP <=> L-Glutamyl-tRNA(Gln) + L-Glutamine + ATP + H2O (R03905, EC 6.3.5.7). Catalysed by aspartyl-tRNA(Asn)/glutamyl-tRNA(Gln) amidotransferase subunit A: gatA (STRTU_002052), STRTU_004551, STRTU_006388; aspartyl-tRNA(Asn)/glutamyl-tRNA(Gln) amidotransferase subunit B: gatB (STRTU_002050); aspartyl-tRNA(Asn)/glutamyl-tRNA(Gln) amidotransferase subunit C: gatC (STRTU_002053).
- 3-Hydroxyisovaleryl-CoA <=> 3-Methylcrotonyl-CoA. 3-Hydroxyisovaleryl-CoA <=> 3-Methylcrotonyl-CoA + H2O (R04137, EC 4.2.1.17). Catalysed by enoyl-CoA hydratase: STRTU_002100; 3-hydroxyacyl-CoA dehydrogenase / enoyl-CoA hydratase / 3-hydroxybutyryl-CoA epimerase: STRTU_001059.
- Globoside <=> alpha-D-Galactosyl-(1->4)-beta-D-galactosyl-(1->4)-beta-D-glucosyl-(1<->1)-ceramide. alpha-D-Galactosyl-(1->4)-beta-D-galactosyl-(1->4)-beta-D-glucosyl-(1<->1)-ceramide + N-Acetyl-D-galactosamine <=> Globoside + H2O (R04184, EC 3.2.1.52). Catalysed by hexosaminidase: STRTU_002624, STRTU_004584.
- alpha-D-Galactosyl-(1->4)-beta-D-galactosyl-(1->4)-beta-D-glucosyl-(1<->1)-ceramide <=> Lactosylceramide. alpha-D-Galactosyl-(1->4)-beta-D-galactosyl-(1->4)-beta-D-glucosyl-(1<->1)-ceramide + H2O <=> D-Galactose + Lactosylceramide (R03618, EC 3.2.1.22). Catalysed by alpha-galactosidase: STRTU_006114, STRTU_006244.
- (2S,3S)-3-Hydroxy-2-methylbutanoyl-CoA <=> 2-Methylacetoacetyl-CoA. (2S,3S)-3-Hydroxy-2-methylbutanoyl-CoA + NAD+ <=> 2-Methylacetoacetyl-CoA + NADH + H+ (R04203, EC 1.1.1.35). Catalysed by 3-hydroxyacyl-CoA dehydrogenase / enoyl-CoA hydratase / 3-hydroxybutyryl-CoA epimerase: STRTU_001059.
- (2S,3S)-3-Hydroxy-2-methylbutanoyl-CoA <=> 2-Methylbut-2-enoyl-CoA. (2S,3S)-3-Hydroxy-2-methylbutanoyl-CoA <=> 2-Methylbut-2-enoyl-CoA + H2O (R04204, EC 4.2.1.17). Catalysed by enoyl-CoA hydratase: STRTU_002100; 3-hydroxyacyl-CoA dehydrogenase / enoyl-CoA hydratase / 3-hydroxybutyryl-CoA epimerase: STRTU_001059.
- 2-Methylbut-2-enoyl-CoA <=> (S)-2-Methylbutanoyl-CoA. (S)-2-Methylbutanoyl-CoA + Acceptor <=> 2-Methylbut-2-enoyl-CoA + Reduced acceptor (R03172, EC 1.3.8.5, 1.3.8.7). Catalysed by acyl-CoA dehydrogenase: STRTU_000577, STRTU_000709, STRTU_005713, STRTU_006714; short-chain 2-methylacyl-CoA dehydrogenase: STRTU_004588.
- O-1-Alk-1-enyl-2-acyl-sn-glycero-3-phosphoethanolamine <=> 1-Alkenyl-2-acylglycerol. O-1-Alk-1-enyl-2-acyl-sn-glycero-3-phosphoethanolamine + H2O <=> 1-Alkenyl-2-acylglycerol + Ethanolamine phosphate (R07381, EC 3.1.4.3). Catalysed by phospholipase C: STRTU_001425, STRTU_002040, STRTU_003881.
- N-Acetyl-D-galactosaminyl-(N-acetylneuraminyl)-D-galactosyl-D-glucosylceramide <=> GM3. N-Acetyl-D-galactosaminyl-(N-acetylneuraminyl)-D-galactosyl-D-glucosylceramide + H2O <=> GM3 + N-Acetyl-D-galactosamine (R04586, EC 3.2.1.52). Catalysed by hexosaminidase: STRTU_002624, STRTU_004584.
- GM3 <=> Lactosylceramide. Lactosylceramide + N-Acetylneuraminate <=> GM3 + H2O (R03491, EC 3.2.1.18). Catalysed by sialidase-1: STRTU_001112.
- Phenylpropanoate <=> cis-3-(Carboxy-ethyl)-3,5-cyclo-hexadiene-1,2-diol. Phenylpropanoate + Oxygen + NADH + H+ <=> cis-3-(Carboxy-ethyl)-3,5-cyclo-hexadiene-1,2-diol + NAD+ (R06782, EC 1.14.12.19). Catalysed by 3-phenylpropionate/trans-cinnamate dioxygenase ferredoxin reductase component: STRTU_004889, STRTU_005295, STRTU_006227; 3-phenylpropionate/trans-cinnamate dioxygenase ferredoxin component: STRTU_005491, STRTU_006287.
- 5-Hydroxyindoleacetaldehyde <=> 5-Hydroxyindoleacetate. 5-Hydroxyindoleacetaldehyde + NAD+ + H2O <=> 5-Hydroxyindoleacetate + H+ + NADH (R04903, EC 1.2.1.3). Catalysed by aldehyde dehydrogenase (NAD+): STRTU_002559, STRTU_003068, STRTU_005024, STRTU_005692.
- 5-Hydroxykynurenamine <=> 4,6-Dihydroxyquinoline. 5-Hydroxykynurenamine + H2O + Oxygen <=> 4,6-Dihydroxyquinoline + Ammonia + Hydrogen peroxide + H2O (R04908, EC 1.4.3.4). Catalysed by monoamine oxidase: STRTU_000572, STRTU_006036.
- Se-Methyl-L-selenocysteine <=> Methaneselenol. Se-Methyl-L-selenocysteine + H2O <=> Pyruvate + Ammonia + Methaneselenol (R09366, EC 4.4.1.1). Catalysed by cystathionine gamma-lyase: STRTU_003455.
- L-Selenocysteine <=> L-Selenocystathionine. O-Phosphorylhomoserine + L-Selenocysteine <=> L-Selenocystathionine + Orthophosphate (R04944, EC 2.5.1.48). Catalysed by cystathionine gamma-synthase: STRTU_002514, STRTU_006569.
- L-Selenocystathionine <=> Selenohomocysteine. L-Selenocystathionine + H2O <=> Selenohomocysteine + Ammonia + Pyruvate (R04941, EC 4.4.1.13). Catalysed by cysteine-S-conjugate beta-lyase: STRTU_006664.
- Selenohomocysteine <=> L-Selenomethionine. Selenohomocysteine + 5-Methyltetrahydropteroyltri-L-glutamate <=> L-Selenomethionine + Tetrahydropteroyltri-L-glutamate (R09365, EC 2.1.1.13, 2.1.1.14). Catalysed by 5-methyltetrahydrofolate--homocysteine methyltransferase: metH; 5-methyltetrahydropteroyltriglutamate--homocysteine methyltransferase: metE.
- L-Selenomethionine <=> Methaneselenol. L-Selenomethionine + H2O <=> Methaneselenol + Ammonia + 2-Oxobutanoate (R04770, EC 4.4.1.1). Catalysed by cystathionine gamma-lyase: STRTU_003455.
- L-Selenomethionine <=> Selenomethionyl-tRNA(Met). ATP + L-Selenomethionine + tRNA(Met) <=> AMP + Diphosphate + Selenomethionyl-tRNA(Met) (R04773, EC 6.1.1.10). Catalysed by methionyl-tRNA synthetase: STRTU_001885, metG (STRTU_003614).
- L-Selenocysteine <=> L-Selenocystathionine. O-Succinyl-L-homoserine + L-Selenocysteine <=> L-Selenocystathionine + Succinate (R04946, EC 2.5.1.48). Catalysed by cystathionine gamma-synthase: STRTU_002514, STRTU_006569.
- GA2 <=> Lactosylceramide. GA2 + H2O <=> Lactosylceramide + N-Acetyl-D-galactosamine (R03492, EC 3.2.1.52). Catalysed by hexosaminidase: STRTU_002624, STRTU_004584.
- trans-3-Chloroacrylic acid <=> trans-3-Chloroallyl aldehyde. trans-3-Chloroallyl aldehyde + H2O <=> trans-3-Chloroacrylic acid + 2 H+ (R05237, EC 1.2.1.3). Catalysed by aldehyde dehydrogenase (NAD+): STRTU_002559, STRTU_003068, STRTU_005024, STRTU_005692.
- trans-3-Chloroallyl aldehyde <=> trans-3-Chloro-2-propene-1-ol. trans-3-Chloro-2-propene-1-ol + NAD+ <=> trans-3-Chloroallyl aldehyde + NADH + H+ (R05233, EC 1.1.1.1). Catalysed by S-(hydroxymethyl)glutathione dehydrogenase / alcohol dehydrogenase: STRTU_005043; alcohol dehydrogenase, propanol-preferring: STRTU_000789, STRTU_006648.
- cis-3-Chloroacrylic acid <=> cis-3-Chloroallyl aldehyde. cis-3-Chloroallyl aldehyde + H2O <=> cis-3-Chloroacrylic acid + 2 H+ (R05238, EC 1.2.1.3). Catalysed by aldehyde dehydrogenase (NAD+): STRTU_002559, STRTU_003068, STRTU_005024, STRTU_005692.
- cis-3-Chloroallyl aldehyde <=> cis-3-Chloro-2-propene-1-ol. cis-3-Chloro-2-propene-1-ol + NAD+ <=> cis-3-Chloroallyl aldehyde + NADH + H+ (R05234, EC 1.1.1.1). Catalysed by S-(hydroxymethyl)glutathione dehydrogenase / alcohol dehydrogenase: STRTU_005043; alcohol dehydrogenase, propanol-preferring: STRTU_000789, STRTU_006648.
- Chloroacetic acid <=> Chloroacetaldehyde. Chloroacetaldehyde + NAD+ + H2O <=> Chloroacetic acid + NADH + H+ (R05286, EC 1.2.1.3). Catalysed by aldehyde dehydrogenase (NAD+): STRTU_002559, STRTU_003068, STRTU_005024, STRTU_005692.
- Adipate semialdehyde <=> Adipate. Adipate semialdehyde + NADP+ + H2O <=> Adipate + NADPH + H+ (R05099, EC 1.2.1.4). Catalysed by NADP-dependent aldehyde dehydrogenase: STRTU_005512.
- cis-2-Chloro-4-carboxymethylenebut-2-en-1,4-olide <=> 2-Chloromaleylacetate. cis-2-Chloro-4-carboxymethylenebut-2-en-1,4-olide + H2O <=> 2-Chloromaleylacetate (R05511, EC 3.1.1.45). Catalysed by carboxymethylenebutenolidase: STRTU_004604, STRTU_006774.
- Cobalt-precorrin 3 <=> Cobalt-precorrin 4. Cobalt-precorrin 3 + S-Adenosyl-L-methionine <=> Cobalt-precorrin 4 + S-Adenosyl-L-homocysteine (R05809, EC 2.1.1.131). Catalysed by precorrin-2 C20-methyltransferase / precorrin-3B C17-methyltransferase: STRTU_003644.
- L-Allothreonine <=> Glycine. L-Allothreonine <=> Glycine + Acetaldehyde (R06171, EC 4.1.2.48). Catalysed by threonine aldolase: STRTU_006098.
- (R)-Lipoate <=> Lipoyl-AMP. ATP + (R)-Lipoate <=> Diphosphate + Lipoyl-AMP (R07770, EC 6.3.1.20). Catalysed by lipoate---protein ligase: STRTU_001189.
- 4-Fluoromuconolactone <=> 2-Maleylacetate. 4-Fluoromuconolactone + H2O <=> 2-Maleylacetate + Hydrofluoric acid (R08121, EC 3.1.1.45). Catalysed by carboxymethylenebutenolidase: STRTU_004604, STRTU_006774.
- 7,9,12-Decaketide intermediate 4 <=> 7,9,12-Decaketide intermediate 5. 7,9,12-Decaketide intermediate 4 + NADPH + H+ <=> 7,9,12-Decaketide intermediate 5 + NADP+ (R09264, EC 1.1.1.-). Catalysed by ketoreductase: fabG.
- 1D-chiro-Inositol <=> 1-Keto-D-chiro-inositol. 1D-chiro-Inositol + NAD+ <=> 1-Keto-D-chiro-inositol + NADH + H+ (R09951, EC 1.1.1.369). Catalysed by myo-inositol 2-dehydrogenase / D-chiro-inositol 1-dehydrogenase: STRTU_004627, STRTU_004632.
- Linamarin <=> Acetone cyanohydrin. Linamarin + H2O <=> Acetone cyanohydrin + beta-D-Glucose (R10040, EC 3.2.1.21). Catalysed by beta-glucosidase: STRTU_004935; beta-glucosidase: STRTU_004810.
- (S)-2-Aminobutanoate <=> 2-Oxobutanoate. (S)-2-Aminobutanoate + 2-Oxoglutarate <=> 2-Oxobutanoate + L-Glutamate (R10991, EC 2.6.1.42). Catalysed by branched-chain amino acid aminotransferase: STRTU_000696, STRTU_002016, STRTU_005892.
- (S)-2-Aminobutanoate <=> gamma-L-Glutamyl-L-2-aminobutyrate. ATP + L-Glutamate + (S)-2-Aminobutanoate <=> ADP + Orthophosphate + gamma-L-Glutamyl-L-2-aminobutyrate (R10993, EC 6.3.2.2). Catalysed by glutamate---cysteine ligase: egtA.
- (R)-Lipoate <=> Enzyme N6-(lipoyl)lysine. ATP + (R)-Lipoate + [Lipoyl-carrier protein]-L-lysine <=> Protein N6-(lipoyl)lysine + AMP + Diphosphate (R11143, EC 6.3.1.20). Catalysed by lipoate---protein ligase: STRTU_001189.
- (R)-Lipoate <=> Lipoylprotein. ATP + (R)-Lipoate + Glycine cleavage system H <=> Lipoylprotein + AMP + Diphosphate (R12433, EC 6.3.1.20). Catalysed by lipoate---protein ligase: STRTU_001189.
- Dihydrolipoate <=> Dihydrolipoyl-AMP. ATP + Dihydrolipoate <=> Dihydrolipoyl-AMP + Diphosphate (R12434). Catalysed by lipoate---protein ligase: STRTU_001189.
- Bilirubin <=> Biliverdin. Bilirubin + Oxidised coenzyme F420-(gamma-Glu)n <=> Biliverdin + Reduced coenzyme F420-(gamma-Glu)n (R12481, EC 1.3.98.-). Catalysed by F420H(2)-dependent biliverdin reductase: STRTU_003744.
- Daidzin <=> Daidzein. Daidzin + H2O <=> Daidzein + beta-D-Glucose (R13051, EC 3.2.1.21). Catalysed by beta-glucosidase: STRTU_004935; beta-glucosidase: STRTU_004810.
- 2-Aminoethylphosphonate <=> Phosphonoacetaldehyde. 2-Aminoethylphosphonate + Oxygen + H2O <=> Phosphonoacetaldehyde + Ammonia + Hydrogen peroxide (R13389, EC 1.5.3.27). Catalysed by 2-(methylaminoethyl)phosphonate oxidase: STRTU_004528.
- Acyl-[acyl-carrier protein] + Malonyl-[acyl-carrier protein] <=> 3-Oxoacyl-[acyl-carrier protein] + CO2 + Acyl-carrier protein (R02768, EC 2.3.1.179). Catalysed by 3-oxoacyl-[acyl-carrier-protein] synthase II: fabF.

Other genes on the map
- STRTU_003657: acyl-CoA desaturase [K00507; EC 1.14.19.1]
- STRTU_004263: fatty acid desaturase [K00507; EC 1.14.19.1]
- atpB (STRTU_002180): F0F1 ATP synthase subunit A [K02108]
- STRTU_002178: F0F1 ATP synthase subunit B [K02109]
- atpE (STRTU_002179): ATP synthase F0 subunit C [K02110]
- atpA (STRTU_002176): F0F1 ATP synthase subunit alpha [K02111; EC 7.1.2.2, 7.2.2.1]
- atpD (STRTU_002174): F0F1 ATP synthase subunit beta [K02112; EC 7.1.2.2, 7.2.2.1]
- STRTU_002177: F0F1 ATP synthase subunit delta [K02113]
- STRTU_002173: F0F1 ATP synthase subunit epsilon [K02114]
- STRTU_002175: F0F1 ATP synthase subunit gamma [K02115]
- ctaD (STRTU_005251): cytochrome c oxidase subunit I [K02274; EC 7.1.1.9]
- ctaD (STRTU_005650): cytochrome c oxidase subunit I [K02274; EC 7.1.1.9]
- coxB (STRTU_005250): cytochrome c oxidase subunit II [K02275; EC 7.1.1.9]
- STRTU_005255: heme-copper oxidase subunit III [K02276; EC 7.1.1.9]
- nagB (STRTU_002283): glucosamine-6-phosphate deaminase [K02564; EC 3.5.99.6]
- STRTU_005312: penicillin-binding protein 2 [K03587; EC 3.4.16.4]
- STRTU_000590: FAD-dependent oxidoreductase [K03885; EC 1.6.5.9]
- STRTU_003826: FAD-dependent oxidoreductase [K03885; EC 1.6.5.9]
- STRTU_004294: NAD(P)/FAD-dependent oxidoreductase [K03885; EC 1.6.5.9]
- STRTU_005256: c-type cytochrome [K03889; EC 7.1.1.8]
- STRTU_005257: Rieske (2Fe-2S) protein [K03890; EC 7.1.1.8]
- STRTU_005258: ubiquinol-cytochrome c reductase cytochrome b subunit [K03891; EC 7.1.1.8]
- STRTU_002207: penicillin-binding transpeptidase domain-containing protein [K05364]
- STRTU_002544: penicillin-binding protein 2 [K05364]
- STRTU_003553: penicillin-binding transpeptidase domain-containing protein [K05364]
- STRTU_004737: penicillin-binding transpeptidase domain-containing protein [K05364]
- STRTU_002445: penicillin-binding protein [K05366; EC 2.4.99.28, 3.4.16.4]
- mrdA (STRTU_004744): penicillin-binding protein 2 [K05515; EC 3.4.16.4]
- STRTU_000477: D-alanyl-D-alanine carboxypeptidase [K07258; EC 3.4.16.4]
- STRTU_000979: serine hydrolase [K07258; EC 3.4.16.4]
- STRTU_001047: serine hydrolase [K07258; EC 3.4.16.4]
- STRTU_001193: serine hydrolase [K07258; EC 3.4.16.4]
- STRTU_002637: D-alanyl-D-alanine carboxypeptidase [K07258; EC 3.4.16.4]
- STRTU_004122: D-alanyl-D-alanine carboxypeptidase [K07258; EC 3.4.16.4]
- dacB (STRTU_003052): D-alanyl-D-alanine carboxypeptidase/D-alanyl-D-alanine-endopeptidase [K07259; EC 3.4.16.4, 3.4.21.-]
- STRTU_001887: SidA/IucD/PvdA family monooxygenase [K10531; EC 1.14.13.195, 1.14.13.196]
- STRTU_004123: glycosyltransferase family 39 protein [K14340; EC 2.4.1.-]
- STRTU_000403: alkaline phosphatase family protein [K21302; EC 3.1.3.64]
- STRTU_005252: cytochrome c oxidase subunit 4 [K27109; EC 7.1.1.9]

Modules complete in this genome
- Valine/isoleucine biosynthesis, pyruvate => valine / 2-oxobutanoate => isoleucine (M00019)
- Serine biosynthesis, glycerate-3P => serine (M00020)
- GABA (gamma-Aminobutyrate) shunt (M00027)
- C10-C20 isoprenoid biosynthesis, bacteria (M00364)
- C10-C20 isoprenoid biosynthesis, archaea (M00365)
- Histidine biosynthesis, PRPP => histidine (M00026)
- Ornithine biosynthesis, glutamate => ornithine (M00028)
- De novo purine biosynthesis, PRPP + glutamine => IMP (M00048)
- Adenine ribonucleotide biosynthesis, IMP => ADP,ATP (M00049)
- Guanine ribonucleotide biosynthesis, IMP => GDP,GTP (M00050)
- Pyrimidine ribonucleotide biosynthesis, UMP => UDP/UTP,CDP/CTP (M00052)
- Ectoine biosynthesis, aspartate => ectoine (M00033)
- Deoxyribonucleotide biosynthesis, ADP/GDP/CDP/UDP => dATP/dGTP/dCTP/dUTP (M00053)
- beta-Oxidation, acyl-CoA synthesis (M00086)
- Cysteine biosynthesis, homocysteine + serine => cysteine (M00338)
- NADH:quinone oxidoreductase, prokaryotes (M00144)
- Succinate dehydrogenase, prokaryotes (M00149)
- Citrate cycle, first carbon oxidation, oxaloacetate => 2-oxoglutarate (M00010)
- Citrate cycle, second carbon oxidation, 2-oxoglutarate => oxaloacetate (M00011)
- Glycolysis, core module involving three-carbon compounds (M00002)
- Gluconeogenesis, oxaloacetate => fructose-6P (M00003)
- Pentose phosphate pathway (Pentose phosphate cycle) (M00004)
- PRPP biosynthesis, ribose-5P => PRPP (M00005)
- Pentose phosphate pathway, oxidative phase, glucose-6P => ribulose-5P (M00006)
- Glycolysis (Embden-Meyerhof pathway), glucose => pyruvate (M00001)
- NAD biosynthesis, aspartate => quinolinate => NAD (M00115)
- Pentose phosphate pathway, non-oxidative phase, fructose-6P => ribose-5P (M00007)
- Citrate cycle (TCA cycle, Krebs cycle) (M00009)
- Proline biosynthesis, glutamate => proline (M00015)
- Lysine biosynthesis, succinyl-DAP pathway, aspartate => lysine (M00016)
- Threonine biosynthesis, aspartate => homoserine => threonine (M00018)
- Coenzyme A biosynthesis, pantothenate => CoA (M00120)
- Cobalamin biosynthesis, cobyrinate a,c-diamide => cobalamin (M00122)
- Biotin biosynthesis, pimeloyl-ACP/CoA => biotin (M00123)
- C5 isoprenoid biosynthesis, non-mevalonate pathway (M00096)
- Lycopene biosynthesis, geranylgeranyl-PP => lycopene (M00097)
- Propanoyl-CoA metabolism, propanoyl-CoA => succinyl-CoA (M00741)
- Assimilatory sulfate reduction, sulfate => H2S (M00176)
- Type II polyketide backbone biosynthesis, acyl-CoA + malonyl-CoA => polyketide (M00778)
- Purine degradation, xanthine => urea (M00546)
- Cytochrome bc1 complex respiratory unit (M00151)
- Cytochrome c oxidase, prokaryotes (M00155)
- Betaine biosynthesis, choline => betaine (M00555)
- Glycine cleavage system (M00621)
- Galactose degradation, Leloir pathway, galactose => alpha-D-glucose-1P (M00632)
- UDP-Gal biosynthesis, Gal => UDP-Gal (M00554)
- Isoleucine biosynthesis, threonine => 2-oxobutanoate => isoleucine (M00570)
- F-type ATPase, prokaryotes and chloroplasts (M00157)
- Phosphate acetyltransferase-acetate kinase pathway, acetyl-CoA => acetate (M00579)
- Leucine biosynthesis, 2-oxoisovalerate => 2-oxoisocaproate (M00432)
- CAM (Crassulacean acid metabolism), dark (M00168)
- Pyruvate oxidation, pyruvate => acetyl-CoA (M00307)
- beta-Oxidation (M00087)
- Phosphatidylcholine (PC) biosynthesis, PE => PC (M00091)
- Phosphatidylethanolamine (PE) biosynthesis, PA => PS => PE (M00093)
- Arginine biosynthesis, ornithine => arginine (M00844)
- Siroheme biosynthesis, glutamyl-tRNA => siroheme (M00846)
- Lipoic acid biosynthesis, plants and bacteria, octanoyl-ACP => dihydrolipoyl-E2/H (M00881)
- Pyrimidine deoxyribonucleotide biosynthesis, UDP => dTTP (M00938)
- Proline degradation, proline => glutamate (M00970)
- Proline metabolism (M00972)
- Guanine ribonucleotide degradation, GMP => Urate (M00959)
- Heme biosynthesis, bacteria, glutamyl-tRNA => coproporphyrin III => heme (M00926)
- UDP-GlcNAc biosynthesis, prokaryotes, Fru-6P => UDP-GlcNAc (M00909)
- Adenine ribonucleotide degradation, AMP => Urate (M00958)
- Pyridoxal phosphate biosynthesis, R5P + glyceraldehyde-3P + glutamine => pyridoxal-P (M00916)
- Menaquinone biosynthesis, futalosine pathway (M00930)
- UDP-MurNAc biosynthesis, Fru-6P => UDP-MurNAc (M00995)
- GDP-L-Fuc biosynthesis, GDP-Man => GDP-L-Fuc (M01016)
- Deferoxamine biosynthesis, lysine => deferoxamine E/B (M01053)
- Ornithine-ammonia cycle (M00978)
- UDP-Galf biosynthesis, UDP-Glc => UDP-Galf (M01004)
- GDP-Man biosynthesis, Fru-6P => GDP-Man (M01000)

Related pathways
- Glycolysis / Gluconeogenesis; Citrate cycle (TCA cycle); Pentose phosphate pathway; Pentose and glucuronate interconversions; Fructose and mannose metabolism; Galactose metabolism; Ascorbate and aldarate metabolism; Fatty acid biosynthesis; Fatty acid degradation; Mycolic acid biosynthesis; Ubiquinone and other terpenoid-quinone biosynthesis; Oxidative phosphorylation; Arginine biosynthesis; Purine metabolism; Pyrimidine metabolism; Alanine, aspartate and glutamate metabolism; Tetracycline biosynthesis; Glycine, serine and threonine metabolism; Monobactam biosynthesis; Cysteine and methionine metabolism; Valine, leucine and isoleucine degradation; Valine, leucine and isoleucine biosynthesis; Lysine biosynthesis; Lysine degradation; Penicillin and cephalosporin biosynthesis; Arginine and proline metabolism; Carbapenem biosynthesis; Histidine metabolism; Tyrosine metabolism; Phenylalanine metabolism; Chlorocyclohexane and chlorobenzene degradation; Benzoate degradation; Fluorobenzoate degradation; Tryptophan metabolism; Phenylalanine, tyrosine and tryptophan biosynthesis; Novobiocin biosynthesis; Staurosporine biosynthesis; Phenazine biosynthesis; beta-Alanine metabolism; Taurine and hypotaurine metabolism; Phosphonate and phosphinate metabolism; Selenocompound metabolism; Cyanoamino acid metabolism; D-Amino acid metabolism; Glutathione metabolism; Starch and sucrose metabolism; Other glycan degradation; Other types of O-glycan biosynthesis; Mannose type O-glycan biosynthesis; Amino sugar and nucleotide sugar metabolism; Streptomycin biosynthesis; Polyketide sugar unit biosynthesis; Acarbose and validamycin biosynthesis; Biosynthesis of various nucleotide sugars; O-Antigen repeat unit biosynthesis; Exopolysaccharide biosynthesis; Peptidoglycan biosynthesis; Teichoic acid biosynthesis; Glycerolipid metabolism; Inositol phosphate metabolism; Glycerophospholipid metabolism; Ether lipid metabolism; Arabinogalactan biosynthesis - Mycobacterium; alpha-Linolenic acid metabolism; Sphingolipid metabolism; Pyruvate metabolism; Dioxin degradation; Xylene degradation; Toluene degradation; Chloroalkane and chloroalkene degradation; Naphthalene degradation; Aminobenzoate degradation; Glyoxylate and dicarboxylate metabolism; Nitrotoluene degradation; Propanoate metabolism; Styrene degradation; Butanoate metabolism; C5-Branched dibasic acid metabolism; One carbon pool by folate; Methane metabolism; Carbon fixation by Calvin cycle; Other carbon fixation pathways; Thiamine metabolism; Riboflavin metabolism; Vitamin B6 metabolism; Nicotinate and nicotinamide metabolism; Pantothenate and CoA biosynthesis; Biotin metabolism; Lipoic acid metabolism; Folate biosynthesis; Porphyrin metabolism; Terpenoid backbone biosynthesis; Carotenoid biosynthesis; Pinene, camphor and geraniol degradation; Sesquiterpenoid and triterpenoid biosynthesis; Nitrogen metabolism; Sulfur metabolism; Caprolactam degradation; Degradation of flavonoids; Steroid degradation; Biosynthesis of various other secondary metabolites; Biosynthesis of various antibiotics; Biosynthesis of various plant secondary metabolites; Biosynthesis of unsaturated fatty acids; Biosynthesis of vancomycin group antibiotics; Biosynthesis of type II polyketide backbone; Biosynthesis of type II polyketide products; Biosynthesis of enediyne antibiotics
